Streptococcus_thermophilus_LMG18311 (SystemsBioinformatics/pub-data): Glycine and Serine Metabolism
Organism: Streptococcus thermophilus
5 reactions and 6 genes.
The model file names no subsystems; reactions are grouped by the subsystem or pathway that their identifiers have in BiGG, VMH, KEGG or MetaCyc, so a group may be only a fragment of its pathway.

1. D serine deaminase, EC 4.3.1.18
   D Serine -> Pyruvate + Ammonium  (cytosol)
   Genes: stu0150

2. phosphoglycerate dehydrogenase, EC 1.1.1.95
   NAD+ + 3 Phospho D glycerate -> 3 Phosphohydroxypyruvate + H + Nicotinamide adenine dinucleotide reduced  (cytosol)
   Genes: stu1527

3. phosphoserine transaminase, EC 2.6.1.52
   L Glutamate + 3 Phosphohydroxypyruvate -> 2 Oxoglutarate + O Phospho L serine  (cytosol)
   Genes: stu1529

4. phosphoserine phosphatase L serine, EC 3.1.3.3
   H2O + O Phospho L serine -> L Serine + Phosphate  (cytosol)
   Genes: stu1519

5. L serine deaminase, EC 4.3.1.15, 4.3.1.17, 4.3.1.19
   L Serine -> Pyruvate + Ammonium  (cytosol)
   Genes: stu1316 and stu1317